Fatty acid activation in an organism or community that the file does not name
Subsystem of JB_bin_5_pep (JianfengLiu1/Biohydrogen_GEMs_iMeta), a genome-scale metabolic model of an organism or community that the file does not name. It holds 7 reactions and 2 genes.
The model file names no subsystems; reactions are grouped by the subsystem or pathway that their identifiers have in BiGG, VMH, KEGG or MetaCyc, so a group may be only a fragment of its pathway.

1. Fatty acid  CoA ligase  hexadecanoate (FACOAL160), EC 6.2.1.3
   ATP + Coenzyme A + Hexadecanoate (n-C16:0) => AMP + Palmitoyl-CoA (n-C16:0CoA) + Diphosphate  (cytosol)
   Genes: JB_bin_5_GM000869 or JB_bin_5_GM001175

2. Fatty acid  CoA ligase  hexadecenoate (FACOAL161)
   ATP + Coenzyme A + Hexadecenoate (n-C16:1) => AMP + Hexadecenoyl-CoA (n-C16:1CoA) + Diphosphate  (cytosol)
   Genes: JB_bin_5_GM000869 or JB_bin_5_GM001175

3. Fatty acid  CoA ligase  octadecanoate (FACOAL180), EC 6.2.1.3
   ATP + Coenzyme A + Octadecanoate (n-C18:0) => AMP + Diphosphate + Stearoyl-CoA (n-C18:0CoA)  (cytosol)
   Genes: JB_bin_5_GM000869

4. Fatty acid  CoA ligase  octadecenoate (FACOAL181)
   ATP + Coenzyme A + Octadecenoate (n-C18:1) => AMP + Octadecenoyl-CoA (n-C18:1CoA) + Diphosphate  (cytosol)
   Genes: JB_bin_5_GM000869 or JB_bin_5_GM001175

5. Fatty-acid--CoA ligase (FACOAL1812)
   ATP + Coenzyme A + Vaccenic acid => AMP + Diphosphate + Vaccenyl coenzyme A  (cytosol)
   Genes: JB_bin_5_GM000869

6. Linoleic acid:CoA ligase (AMP-forming) (FACOAL1821), EC 6.2.1.3
   ATP + Coenzyme A + Linoleic acid (all cis C18:2) n-6 => AMP + Linoleic coenzyme A + Diphosphate  (cytosol)
   Genes: JB_bin_5_GM000869

7. Fatty-acid--CoA ligase (octanoate) (FACOAL80), EC 6.2.1.3
   ATP + Coenzyme A + Octanoate (n-C8:0) => AMP + Octanoyl-CoA (n-C8:0CoA) + Diphosphate  (cytosol)
   Genes: JB_bin_5_GM000869